AGORA2 Salmonella enterica subsp enterica serovar Enteritidis str CDC 2010K 1808: Lysine metabolism
Organism: Salmonella enterica subsp enterica serovar Enteritidis str CDC 2010K 1808
15 reactions and 12 genes.

1. 4-hydroxy-tetrahydrodipicolinate synthase
   L-Aspartate 4-semialdehyde + Pyruvate <=> 4-hydroxy-tetrahydrodipicolinate + H2O + H+  (cytosol)
   Genes: 886721.3.1198.peg

2. 4-hydroxy-tetrahydrodipicolinate reductase
   4-hydroxy-tetrahydrodipicolinate + H+ + NADH <=> H2O + NAD+ + 2,3,4,5-Tetrahydrodipicolinate  (cytosol)
   Genes: 886721.3.2084.peg

3. tetrahydrodipicolinate succinylase, EC 2.3.1.117
   H2O + Succinyl-CoA + 2,3,4,5-Tetrahydrodipicolinate => CoA + N-Succinyl-2-L-amino-6-oxoheptanedioate  (cytosol)
   Genes: 886721.3.1007.peg

4. succinyldiaminopimelate transaminase, EC 2.6.1.17
   2-Oxoglutarate + N-Succinyl-LL-2,6-diaminoheptanedioate <=> L-glutamate + N-Succinyl-2-L-amino-6-oxoheptanedioate  (cytosol)
   Genes: 886721.3.2967_8.peg

5. 5-aminopentanoate:2-oxoglutarate aminotransferase, EC 2.6.1.48
   5-Aminopentanoate + 2-Oxoglutarate <=> L-glutamate + 5-Oxopentanoate  (cytosol)

6. glutarate-semialdehyde:NAD+ oxidoreductase, EC 1.2.1.20
   H2O + NAD+ + 5-Oxopentanoate <=> Glutarate + 2 H+ + NADH  (cytosol)

7. glutaryl-CoA synthetase, EC 6.2.1.6
   ATP + CoA + Glutarate => ADP + glutaryl-CoA(5-) + phosphate  (cytosol)

8. N-acetyl-L,L-diaminopimelate deacetylase, EC 3.5.1.47
   H2O + N6-Acetyl-LL-2,6-diaminoheptanedioate <=> LL-2,6-Diaminoheptanedioate + Acetate  (cytosol)
   Genes: 886721.3.3187_17.peg

9. diaminopimelate epimerase, EC 5.1.1.7
   LL-2,6-Diaminoheptanedioate <=> meso-2,6-Diaminoheptanedioate  (cytosol)
   Genes: SEEE1808_RS39125

10. diaminopimelate decarboxylase, EC 4.1.1.20
   meso-2,6-Diaminoheptanedioate + H+ => CO2 + L-lysine  (cytosol)
   Genes: 886721.3.1333_21.peg or 886721.3.230_21.peg

11. Lysine 2,3-aminomutase (EC 5.4.3.2)
   L-lysine <=> (3S)-3,6-Diaminohexanoate  (cytosol)
   Genes: SEEE1808_RS34245

12. lysine decarboxylase, EC 4.1.1.18
   H+ + L-lysine => 1,5-Diaminopentane + CO2  (cytosol)
   Genes: SEEE1808_RS37720 or SEEE1808_RS28870

13. Cadaverine aminotranferase
   1,5-Diaminopentane + 2-Oxoglutarate => L-glutamate + H2O + H+ + Piperideine  (cytosol)

14. Piperideine dehydrogenase, EC 1.5.1
   2 H2O + NAD+ + Piperideine => 5-Aminopentanoate + H+ + NADH  (cytosol)

15. succinyl-diaminopimelate desuccinylase, EC 3.5.1.18
   H2O + N-Succinyl-LL-2,6-diaminoheptanedioate => LL-2,6-Diaminoheptanedioate + Succinate  (cytosol)
   Genes: 886721.3.1204.peg

Genes: 886721.3.2084.peg, 886721.3.1198.peg, 886721.3.3187_17.peg, 886721.3.1333_21.peg, 886721.3.230_21.peg, SEEE1808_RS39125, SEEE1808_RS34245, SEEE1808_RS37720, SEEE1808_RS28870, 886721.3.1204.peg, 886721.3.2967_8.peg, 886721.3.1007.peg